Riboflavin metabolism in Saccharomyces cerevisiae S288C
Subsystem of The Consensus Genome-Scale Metabolic Model of Yeast (hongzhonglu/digital_cell_course), a genome-scale metabolic model of Saccharomyces cerevisiae S288C. It holds 12 reactions and 13 genes.

reaction | equation | compartment | EC | gene rule | PMID
3,4-dihydroxy-2-butanone-4-phosphate synthase | D-ribulose 5-phosphate => 2-hydroxy-3-oxobutyl phosphate + formate + H+ | cytoplasm | 4.1.99.12 | RIB3 [YDR487C] | 12595523
riboflavin synthase | 2-hydroxy-3-oxobutyl phosphate + 5-amino-6-(D-ribitylamino)uracil => 6,7-dimethyl-8-(1-D-ribityl)lumazine + H+ + 2 H2O + phosphate | cytoplasm | 2.5.1.78 | RIB4 [YOL143C] | -
riboflavin synthase | 2 6,7-dimethyl-8-(1-D-ribityl)lumazine + H+ => 5-amino-6-(D-ribitylamino)uracil + riboflavin | cytoplasm | 2.5.1.9 | RIB5 [YBR256C] | -
riboflavin kinase | ATP + riboflavin => ADP + FMN + H+ | cytoplasm | 2.7.1.26 | FMN1 [YDR236C] | -
FMN adenylyltransferase | ATP + FMN + H+ => diphosphate + FAD | cytoplasm | 2.7.7.2 | FAD1 [YDL045C] | -
riboflavin-5-phosphate phosphohydrolase | FMN + H2O <=> phosphate + riboflavin | cytoplasm | 3.1.3.2 | DIA3 [YDL024C] | -
acid phosphatase (secreted) | FMN + H2O => phosphate + riboflavin | extracellular | 3.1.3.2 | PHO5 [YBR093C] or PHO11 [YAR071W] or PHO3 [YBR092C] or PHO12 [YHR215W] | 13405892
GTP cyclohydrolase II | GTP + 3 H2O => 2,5-diamino-4-hydroxy-6-(5-phosphoribosylamino)pyrimidine + diphosphate + formate + 2 H+ | cytoplasm | 3.5.4.25 | RIB1 [YBL033C] | -
2,5-diamino-6-ribosylamino-4(3H)-pyrimidinone 5'-phosphate reductase (NADPH) | 2,5-diamino-4-hydroxy-6-(5-phosphoribosylamino)pyrimidine + H+ + NADPH => 2,5-diamino-6-(5-phosphono)ribitylamino-4(3H)-pyrimidinone + NADP(+) | cytoplasm | 1.1.1.302 | RIB7 [YBR153W] | 9068650
2,5-diamino-6-ribitylamino-4(3H)-pyrimidinone 5'-phosphate deaminase | 2,5-diamino-6-(5-phosphono)ribitylamino-4(3H)-pyrimidinone + H+ + H2O => 5-amino-6-(5-phosphoribitylamino)uracil + ammonium | cytoplasm | 3.5.4.26, 5.4.99.28 | RIB2 [YOL066C] | 9068650
pyrimidine phosphatase | 5-amino-6-(5-phosphoribitylamino)uracil + H2O => 5-amino-6-(D-ribitylamino)uracil + phosphate | cytoplasm | - | - | -
riboflavin kinase | ATP + riboflavin => ADP + FMN + H+ | mitochondrion | 2.7.1.26 | FMN1 [YDR236C] | -